One subsystem of output_orthofinder_from_HS (PaulineGHG/aucomana), a genome-scale metabolic model of an organism or community that the file does not name: 3 reactions and 6 genes.

- GDP + a reduced thioredoxin => dGDP + an oxidized thioredoxin + H2O in the cytosol. ribonucleoside-diphosphate reductase, encoded by (EC042_2873) or (EC042_2475) or (EC042_2982) or (EC042_2474) or (EC042_2874).
- formate + GTP + H+ => dGTP + CO2 + H2O in the cytosol. anaerobic ribonucleoside-triphosphate reductase, encoded by EC042_4716.
- GDP + a reduced NrdH glutaredoxin-like protein => dGDP + an oxidized NrdH glutaredoxin-like protein + H2O in the cytosol. ribonucleoside-diphosphate reductase, encoded by (EC042_2873) or (EC042_2475) or (EC042_2982) or (EC042_2474) or (EC042_2874).

Subsystem: guanosine deoxyribonucleotides de novo biosynthesis II